Amino sugar and nucleotide sugar metabolism in Mycobacterium gordonae
Subsystem of 1778.15 (emmamglass/ProbioticsAndWomensHealth), a genome-scale metabolic model of Mycobacterium gordonae. It holds 17 reactions and 23 genes.
The model file names no subsystems; reactions are grouped by the subsystem or pathway that their identifiers have in BiGG, VMH, KEGG or MetaCyc, so a group may be only a fragment of its pathway.
Identifiers like pth:PTH_2281 are KEGG genes, often of other species, which seem to stand in for this genome's matching genes.

1. chitobiose N-acetylglucosaminohydrolase, EC 3.2.1.52
   Chitobiose + H2O <=> 2 N-Acetyl-beta-D-glucosamine  (cytosol)
   Genes: pth:PTH_2281 or aak:AA2016_0161 or aaxa:NCTC10138_00181 or srm:SRM_00449 or rmr:Rmar_0925 or mkn:MKAN_16760 or rbar:AWN76_000305

2. CDPglucose 4,6-hydro-lyase, EC 4.2.1.45
   CDP-glucose => CDP-4-dehydro-6-deoxy-D-glucose + H2O  (cytosol)
   Genes: mmi:MMAR_2336

3. CDP-4-dehydro-3,6-dideoxy-D-glucose:NAD+ 3-oxydoreductase, EC 1.17.1.1
   CDP-4-dehydro-3,6-dideoxy-D-glucose + H2O + NAD <=> NADH + H+ + CDP-4-dehydro-6-deoxy-D-glucose  (cytosol)
   Genes: afi:Acife_2067

4. CDP-4-dehydro-3,6-dideoxy-D-glucose:NADP+ 3-oxydoreductase, EC 1.17.1.1
   H2O + NADP + CDP-4-dehydro-3,6-dideoxy-D-glucose <=> NADPH + H+ + CDP-4-dehydro-6-deoxy-D-glucose  (cytosol)
   Genes: afi:Acife_2067

5. N-Acetylmuramate 6-Phosphate Hydro-Lyase (N-Acetyl-D-Glucosamine 6-Phosphate Forming), EC 4.2.1.126
   2-acetamido-3-O-[(1R)-1-carboxylatoethyl]-2-deoxy-6-O-phosphonato-beta-D-glucopyranose + H2O <=> D-Lactate + N-Acetyl-D-glucosamine 6-phosphate  (cytosol)
   Genes: mnv:MNVI_23850

6. N-Acetyl-D-glucosamine-6-phosphate amidohydrolase, EC 3.5.1.25
   N-Acetyl-D-glucosamine 6-phosphate + H2O <=> D-Glucosamine phosphate + Acetate  (cytosol)
   Genes: saq:Sare_0286 or ssyi:EKG83_45700 or rain:Rai3103_06935 or mkn:MKAN_20650

7. Phosphoglucosamine Mutase, EC 5.4.2.10
   D-Glucosamine phosphate <=> D-Glucosamine1-phosphate  (cytosol)
   Genes: mkn:MKAN_20105

8. Glucosamine-1-Phosphate N-Acetyltransferase, EC 2.3.1.157
   Acetyl-CoA + D-Glucosamine1-phosphate => CoA + H+ + N-Acetyl-D-glucosamine1-phosphate  (cytosol)
   Genes: mkn:MKAN_08500

9. Udp-N-Acetylglucosamine Diphosphorylase, EC 2.7.7.23
   N-Acetyl-D-glucosamine1-phosphate + UTP <=> PPi + UDP-N-acetylglucosamine  (cytosol)
   Genes: mkn:MKAN_08500

10. Phosphoenolpyruvate:Udp-N-Acetyl-D-Glucosamine 1-Carboxyvinyl-Transferase, EC 2.5.1.7
   UDP-N-acetylglucosamine + Phosphoenolpyruvate => UDP-N-acetylglucosamine enolpyruvate + Phosphate  (cytosol)
   Genes: mmi:MMAR_4083 or bgg:CFK41_07915

11. UDP-N-acetylmuramate:NADP+ oxidoreductase, EC 1.1.1.158, 1.3.1.98
   NADP + UDP-MurNAc <=> NADPH + H+ + UDP-N-acetylglucosamine enolpyruvate  (cytosol)
   Genes: mkn:MKAN_18315

12. UDP-N-acetylmuramate:NADP+ oxidoreductase, EC 1.1.1.158, 1.3.1.98
   UDP-MurNAc + NAD <=> NADH + H+ + UDP-N-acetylglucosamine enolpyruvate  (cytosol)
   Genes: mkn:MKAN_18315

13. UDP-N-acetyl-D-glucosamine 2-epimerase, EC 5.1.3.14
   UDP-N-acetylglucosamine <=> UDP-N-acetyl-D-mannosamine  (cytosol)

14. UDP-N-acetyl-D-mannosamine:NAD+ 1-oxidoreductase, EC 1.1.1.-, 1.1.1.336
   UDP-N-acetyl-D-mannosamine + H2O + 2 NAD <=> UDP-N-acetyl-D-mannosaminouronate + 2 NADH + 3 H+  (cytosol)
   Genes: mkn:MKAN_27380

15. Udp-4-Deoxy-4-Formamido-L-Arabinose:Undecaprenyl-Phosphate 4-Deoxy-4-Formamido-L-Arabinosyltransferase, EC 2.4.2.-, 2.7.8.30
   UDP-L-Ara4FN + H+ + Undecaprenylphosphate <=> Undecaprenyl phosphate alpha-L-Ara4FN + UDP  (cytosol)
   Genes: aez:C3E78_05590

16. CTP:pseudaminate cytidylyltransferase, EC 2.7.7.81
   5,7-Bis(acetylamino)-3,5,7,9-tetradeoxy-L-glycero-alpha-L-manno-2-nonulopyranosonic acid + CTP => CMP-5,7-diacetamido-3,5,7,9-tetradeoxy-L-glycero-alpha-L-manno-non-2-ulopyranosonate + PPi + H+  (cytosol)
   Genes: mox:DAMO_1788

17. RXN-1223, EC 3.13.1.1
   UDP-glucose + Sulfite <=> UDP-6-sulfoquinovose + H2O  (cytosol)
   Genes: sync:CB0101_08285